Carbon fixation pathways in prokaryotes - Stutzerimonas stutzeri ATCC 17588 = LMG 11199
KEGG pathway psz00720
Organism: Stutzerimonas stutzeri ATCC 17588 = LMG 11199 (Prokaryotes > Bacteria > other Gammaproteobacteria > Stutzerimonas)
Projected from a reference pathway through KEGG orthologs, so not all of it need apply to this organism.
Class: Metabolism > Energy metabolism

[Phosphate acetyltransferase-acetate kinase pathway, acetyl-CoA => acetate (module M00579, complete in this genome)]
1) Acetyl-CoA <=> Acetyl phosphate. Acetyl-CoA + Orthophosphate <=> CoA + Acetyl phosphate (R00230, EC 2.3.1.8). Catalysed by phosphate acetyltransferase: PSTAB_1030.
2) Acetyl phosphate <=> Acetate. ATP + Acetate <=> ADP + Acetyl phosphate (R00315, EC 2.7.2.1). Catalysed by acetate kinase: PSTAB_1031.

[Reductive citrate cycle (Arnon-Buchanan cycle) (module M00173, partly present)]
1) Acetyl-CoA => Pyruvate. Reaction R01196 or R10866. No gene is listed for this step.
2) Pyruvate => Phosphoenolpyruvate. ATP + Pyruvate + H2O <=> AMP + Phosphoenolpyruvate + Orthophosphate (R00199, EC 2.7.9.2). Catalysed by pyruvate, water dikinase: ppsA (PSTAB_1939).
3) Phosphoenolpyruvate => Oxaloacetate. Orthophosphate + Oxaloacetate <=> H2O + Phosphoenolpyruvate + CO2 (R00345, EC 4.1.1.31). Catalysed by phosphoenolpyruvate carboxylase: PSTAB_2731.
Alternative to steps 2-3: Pyruvate => Oxaloacetate. ATP + Pyruvate + HCO3- <=> ADP + Orthophosphate + Oxaloacetate (R00344, EC 6.4.1.1). Catalysed by pyruvate carboxylase subunit A: accC (PSTAB_0250); pyruvate carboxylase subunit B: oadA (PSTAB_0251).
4) Oxaloacetate => (S)-Malate. Reaction R00342. No gene is listed for this step.
5) (S)-Malate <=> Fumarate. (S)-Malate <=> Fumarate + H2O (R01082, EC 4.2.1.2). Catalysed by fumarate hydratase, class I: fumA (PSTAB_1051); fumarate hydratase, class II: fumC (PSTAB_1591).
6) Fumarate <=> Succinate. Quinone + Succinate <=> Hydroquinone + Fumarate (R02164, EC 1.3.5.1). Catalysed by succinate dehydrogenase flavoprotein subunit: sdhA (PSTAB_1770); succinate dehydrogenase iron-sulfur subunit: sdhB (PSTAB_1771); succinate dehydrogenase cytochrome b subunit: sdhC (PSTAB_1768); succinate dehydrogenase membrane anchor subunit: sdhD (PSTAB_1769).
7) Succinate => Succinyl-CoA. ATP + Succinate + CoA <=> ADP + Orthophosphate + Succinyl-CoA (R00405, EC 6.2.1.5). Catalysed by succinyl-CoA synthetase alpha subunit: sucC (PSTAB_1776); succinyl-CoA synthetase beta subunit: sucC (PSTAB_1775).
8) Succinyl-CoA => 2-Oxoglutarate. Reaction R01197. No gene is listed for this step.
9) 2-Oxoglutarate => Isocitrate. Isocitrate + NADP+ <=> 2-Oxoglutarate + CO2 + NADPH + H+ (R00267, EC 1.1.1.42). Catalysed by isocitrate dehydrogenase: icdA (PSTAB_2185), icd (PSTAB_2187).
10) Isocitrate => cis-Aconitate. Isocitrate <=> cis-Aconitate + H2O (R01900, EC 4.2.1.3). Catalysed by aconitate hydratase: acnA (PSTAB_1744); aconitate hydratase 2 / 2-methylisocitrate dehydratase: acnB (PSTAB_1946).
11) cis-Aconitate => Citrate. Citrate <=> cis-Aconitate + H2O (R01325, EC 4.2.1.3). Catalysed by aconitate hydratase: acnA; aconitate hydratase 2 / 2-methylisocitrate dehydratase: acnB.
12) Citrate => (3S)-Citryl-CoA. Reaction R01322. No gene is listed for this step.
13) (3S)-Citryl-CoA => Oxaloacetate + Acetyl-CoA. Reaction R00354. No gene is listed for this step.

[Further reactions]
Acetyl-CoA => Malonyl-CoA. ATP + Acetyl-CoA + HCO3- <=> ADP + Orthophosphate + Malonyl-CoA (R00742, EC 6.4.1.2). Catalysed by acetyl-CoA carboxylase, biotin carboxylase subunit: accC (PSTAB_3320); acetyl-CoA carboxylase carboxyl transferase subunit alpha: accA (PSTAB_1457); acetyl-CoA carboxylase carboxyl transferase subunit beta: accD (PSTAB_1678); acetyl-CoA carboxylase biotin carboxyl carrier protein: accB (PSTAB_3319).
Acetoacetyl-CoA => Acetyl-CoA. 2 Acetyl-CoA <=> CoA + Acetoacetyl-CoA (R00238, EC 2.3.1.9). Catalysed by acetyl-CoA C-acetyltransferase: PSTAB_1811, PSTAB_3259.
10-Formyltetrahydrofolate => 5,10-Methenyltetrahydrofolate. 5,10-Methenyltetrahydrofolate + H2O <=> 10-Formyltetrahydrofolate + H+ (R01655, EC 3.5.4.9). Catalysed by methylenetetrahydrofolate dehydrogenase (NADP+) / methenyltetrahydrofolate cyclohydrolase: folD (PSTAB_1955).
5,10-Methenyltetrahydrofolate => 5,10-Methylenetetrahydrofolate. 5,10-Methylenetetrahydrofolate + NADP+ <=> 5,10-Methenyltetrahydrofolate + NADPH (R01220, EC 1.5.1.5). Catalysed by methylenetetrahydrofolate dehydrogenase (NADP+) / methenyltetrahydrofolate cyclohydrolase: folD.
5,10-Methylenetetrahydrofolate => 5-Methyltetrahydrofolate. 5-Methyltetrahydrofolate + NAD+ <=> 5,10-Methylenetetrahydrofolate + NADH + H+ (R07168, EC 1.5.1.54). Catalysed by methylenetetrahydrofolate reductase (NADH): metF (PSTAB_3897).
Acetate => Acetyl-CoA. ATP + Acetate + CoA <=> AMP + Diphosphate + Acetyl-CoA (R00235, EC 6.2.1.1). Catalysed by acetyl-CoA synthetase: acsA (PSTAB_1617).

[Modules complete in this genome]
Phosphate acetyltransferase-acetate kinase pathway, acetyl-CoA => acetate (M00579)
